658665.0 (lanl/friendlyNets): Citrate cycle (TCA cycle)
Organism: Dorea sp. D27
8 reactions and 10 genes.
The model file names no subsystems; reactions are grouped by the subsystem or pathway that their identifiers have in BiGG, VMH, KEGG or MetaCyc, so a group may be only a fragment of its pathway.

reaction | equation | compartment | EC | gene rule | PMID
Pyruvate:carbon-dioxide ligase (ADP-forming) | ATP + Pyruvate + H2CO3 → ADP + Phosphate + Oxaloacetate + H+ | cytosol | 6.4.1.1 | WP_049729512.1 | -
acetyl-CoA:oxaloacetate C-acetyltransferase (thioester-hydrolysing) | H2O + Acetyl-CoA + Oxaloacetate → CoA + H+ + Citrate | cytosol | 2.3.3.1, 2.3.3.16, 2.3.3.3 | WP_049728049.1 or WP_049730484.1 | -
citrate hydro-lyase (cis-aconitate-forming) | Citrate ⇌ H2O + cis-Aconitate | cytosol | 4.2.1.3, 4.2.1.4 | WP_049728462.1 or WP_049730124.1 | -
isocitrate hydro-lyase (cis-aconitate-forming) | Isocitrate ⇌ cis-Aconitate + H2O | cytosol | 4.2.1.3 | WP_049728462.1 or WP_049730124.1 | -
Succinate:CoA ligase (ADP-forming) | ATP + CoA + Succinate → Succinyl-CoA + ADP + Phosphate | cytosol | 6.2.1.5 | WP_049729711.1 and WP_049729710.1 | -
(S)-malate hydro-lyase (fumarate-forming) | L-Malate ⇌ H2O + Fumarate | cytosol | 4.2.1.2 | WP_049729143.1 or WP_049728380.1 | -
Isocitrate:NADP+ oxidoreductase (decarboxylating) | Isocitrate + NADP ⇌ NADPH + H+ + Oxalosuccinate | cytosol | 1.1.1.42 | WP_049728047.1 | -
oxalosuccinate carboxy-lyase (2-oxoglutarate-forming) | Oxalosuccinate + H+ → 2-Oxoglutarate + CO2 | cytosol | 1.1.1.42, 4.1.1.- | WP_049728047.1 | -

Genes: WP_049728047.1, WP_049729512.1, WP_049729711.1, WP_049729710.1, WP_049729143.1, WP_049728380.1, WP_049728462.1, WP_049730124.1, WP_049728049.1, WP_049730484.1